One subsystem of AGORA2 Enterococcus faecalis B 4 111, a genome-scale metabolic model of Enterococcus faecalis B 4 111, version 2.01: 3 reactions and 5 genes.

1. Acetyl Coenzyme A Carboxylase, EC 6.4.1.2
   Acetyl-CoA + ATP + Bicarbonate => ADP + H+ + Malonyl-CoA + phosphate  (cytosol)
   Genes: WOA_RS05650
   Rhea 11311; KEGG R00742; MetaNetX MNXR95219

2. Malonyl Coenzyme A-Acp Transacylase, EC 2.3.1.85
   acyl carrier protein + Malonyl-CoA <=> CoA + Malonyl-[acyl-carrier protein]  (cytosol)
   Genes: WOA_RS16910
   MetaNetX MNXR35619

3. Acetyl Coenzyme A Acp Transacylase, EC 2.3.1.38
   acyl carrier protein + Acetyl-CoA <=> Acetyl-ACP + CoA  (cytosol)
   Genes: WOA_RS16925 and (WOA_RS06905 or WOA_RS16900)
   MetaNetX MNXR35617

Genes: WOA_RS05650, WOA_RS16925, WOA_RS06905, WOA_RS16900, WOA_RS16910

Subsystem: Fatty acid oxidation